L-leucine biosynthesis in an organism or community that the file does not name
Subsystem of bin_145 (David-Lee86/min-com-choc), a genome-scale metabolic model of an organism or community that the file does not name. It holds 6 reactions and 3 genes.

1. L-leucine:2-oxoglutarate aminotransferase (BRANCHED-CHAINAMINOTRANSFERLEU-RXN)
   L-leucine + 2-oxoglutarate <-> L-glutamate + 4-methyl-2-oxopentanoate  (cytosol)
   Genes: bin_145_contig7_40084_41280_+

2. 3-isopropylmalate dehydratase (RXN-8991)
   (2R,3S)-3-isopropylmalate <-> 2-isopropylmaleate + H2O  (cytosol)

3. 3-isopropylmalate dehydratase (3-ISOPROPYLMALISOM-RXN)
   2-isopropylmaleate + H2O <-> (2S)-2-isopropylmalate  (cytosol)

4. 3-Isopropylmalate:NAD+ oxidoreductase (3-ISOPROPYLMALDEHYDROG-RXN)
   (2R,3S)-3-isopropylmalate + NAD+ -> (2S)-2-isopropyl-3-oxosuccinate + NADH + H+  (cytosol)

5. 2-Oxo-4-methyl-3-carboxypentanoate decarboxylation (RXN-7800)
   H+ + (2S)-2-isopropyl-3-oxosuccinate -> 4-methyl-2-oxopentanoate + CO2  (cytosol)

6. 3-Carboxy-3-hydroxy-4-methylpentanoate 3-methyl-2-oxobutanoate-lyase (2-ISOPROPYLMALATESYN-RXN)
   acetyl-CoA + 3-methyl-2-oxobutanoate + H2O -> (2S)-2-isopropylmalate + coenzyme A + H+  (cytosol)
   Genes: (bin_145_contig25_85872_87125_+) or (bin_145_contig25_85561_85830_+)

Genes: bin_145_contig7_40084_41280_+, bin_145_contig25_85872_87125_+, bin_145_contig25_85561_85830_+